Amino acids and related molecules in an organism or community that the file does not name
Subsystem of P3_C3 (Mvgnu/glyclact), a genome-scale metabolic model of an organism or community that the file does not name. It holds 15 reactions and 13 genes.
The model file names no subsystems; reactions are grouped by the subsystem or pathway that their identifiers have in BiGG, VMH, KEGG or MetaCyc, so a group may be only a fragment of its pathway.

1. Acetylornithine deacetylase, EC 3.5.1.14, 3.5.1.16
   N2-Acetyl-L-ornithine + H2O -> Acetate + L Ornithine  (cytosol)
   Genes: POJMIMBI_01775
   Rhea 15941, 15942; KEGG R00669; MetaNetX MNXR95377

2. Ornithine carbamoyltransferase, EC 2.1.3.3
   Carbamoyl phosphate + L Ornithine <-> L-Citrulline + H+ + Phosphate  (cytosol)
   Genes: POJMIMBI_00820 or POJMIMBI_01174
   Rhea 19513, 19514; KEGG R01398; MetaNetX MNXR102137

3. Ornithine transacetylase, EC 2.3.1.35
   N2-Acetyl-L-ornithine + L-Glutamate <-> N-Acetyl-L-glutamate + L Ornithine  (cytosol)
   Genes: POJMIMBI_00823
   Rhea 15349, 15350; KEGG R02282; MetaNetX MNXR102221

4. Tetrahydrodipicolinate acetyltransferase, EC 2.3.1.-, 2.3.1.89
   Acetyl-CoA + H2O + 2,3,4,5-Tetrahydrodipicolinate <-> N Acetyl L 2 amino 6 oxopimelate + CoA  (cytosol)
   Genes: POJMIMBI_00243
   Rhea 13085, 13086; KEGG R04364; MetaNetX MNXR95864

5. 3 hydroxyisobutyrate dehydrogenase
   3-Hydroxy-2-methylpropanoate + NAD+ -> 2-Methyl-3-oxopropanoate + H+ + NADH  (cytosol)
   Genes: POJMIMBI_02244
   MetaNetX MNXR100632

6. Imidazole glycerol 3 phosphate synthase, EC 2.4.2.-, 4.1.3.-
   L-Glutamine + 5-[(5-phospho-1-deoxyribulos-1-ylamino)methylideneamino]-1-(5-phosphoribosyl)imidazole-4-carboxamide -> 5-Amino-1-(5-Phospho-D-ribosyl)imidazole-4-carboxamide + D-erythro-1-(Imidazol-4-yl)glycerol 3-phosphate + L-Glutamate + H+  (cytosol)
   Genes: POJMIMBI_01968 and POJMIMBI_01970
   Rhea 24793, 24794; KEGG R04558; MetaNetX MNXR100811

7. Imidazoleglycerol phosphate dehydratase, EC 4.2.1.19
   D-erythro-1-(Imidazol-4-yl)glycerol 3-phosphate -> H2O + 3-(Imidazol-4-yl)-2-oxopropyl phosphate  (cytosol)
   Genes: POJMIMBI_01967
   Rhea 11040, 11041; KEGG R03457; MetaNetX MNXR100813

8. Histidinol phosphate transaminase, EC 2.6.1.9
   L-Glutamate + 3-(Imidazol-4-yl)-2-oxopropyl phosphate <-> 2-Oxoglutarate + L-Histidinol phosphate  (cytosol)
   Genes: POJMIMBI_01962
   Rhea 23744, 23745; KEGG R03243; MetaNetX MNXR95852

9. Phosphoribosyl AMP cyclohydrolase, EC 3.5.4.19
   H2O + 1-(5-Phosphoribosyl)-AMP -> 1-(5-Phosphoribosyl)-5-[(5-phosphoribosylamino)methylideneamino]imidazole-4-carboxamide  (cytosol)
   Genes: POJMIMBI_01971
   Rhea 20049, 20050; KEGG R04037; MetaNetX MNXR103154

10. Sulfinoalanine decarboxylase, EC 4.1.1.15, 4.1.1.29
   L-Cysteate + H+ -> CO2 + Taurine  (cytosol)
   Rhea 25221, 25222; KEGG R01682; MetaNetX MNXR101032

11. O succinylhomoserine lyase  methanethiol, EC 4.2.99.9
   Methanethiol + O-Succinyl-L-homoserine -> H+ + L-Methionine + Succinate  (cytosol)
   MetaNetX MNXR104383

12. L methionine R oxide  H2O2
   Hydrogen peroxide + L-Methionine -> H2O + L methionine R oxide  (cytosol)
   Genes: POJMIMBI_00337
   MetaNetX MNXR101486

13. L methionine R oxide reductase  trdrd
   L methionine R oxide + Reduced thioredoxin -> H2O + L-Methionine + Oxidized thioredoxin  (cytosol)
   Genes: POJMIMBI_00337
   MetaNetX MNXR101485

14. L methionine S oxide reductase  H2O2
   Hydrogen peroxide + L-Methionine -> H2O + L Methionine S oxide  (cytosol)
   Genes: POJMIMBI_01203
   MetaNetX MNXR101479

15. L methionine S oxide reductase  trdrd, EC 1.8.4.13, 1.8.4.14
   L Methionine S oxide + Reduced thioredoxin -> H2O + L-Methionine + Oxidized thioredoxin  (cytosol)
   Genes: POJMIMBI_00337 or POJMIMBI_01203
   KEGG R02025; MetaNetX MNXR101484